One subsystem of Lactobacillus reuteri DSM 20016 (Tjmoutinho/Lactobacillus), a genome-scale metabolic model of Limosilactobacillus reuteri subsp. reuteri JCM 1112 = DSM 20016: 4 reactions and 1 gene.
The model file names no subsystems; reactions are grouped by the subsystem or pathway that their identifiers have in BiGG, VMH, KEGG or MetaCyc, so a group may be only a fragment of its pathway.

1. sinapoyl aldehyde:NAD oxidoreductase, EC 1.2.1.68
   H2O + NAD + Sinapaldehyde ⇌ NADH + 2 H+ + Sinapate  (cytosol)
   Genes: 557436_._17_._peg_._625

2. sinapoyl aldehyde:NADP oxidoreductase, EC 1.2.1.68
   H2O + NADP + Sinapaldehyde ⇌ NADPH + 2 H+ + Sinapate  (cytosol)
   Genes: 557436_._17_._peg_._625

3. Coniferyl aldehyde:NAD oxidoreductase, EC 1.2.1.68
   H2O + NAD + Ferulaldehyde ⇌ NADH + 2 H+ + Ferulate  (cytosol)
   Genes: 557436_._17_._peg_._625

4. Coniferyl aldehyde:NADP oxidoreductase, EC 1.2.1.68
   H2O + NADP + Ferulaldehyde ⇌ NADPH + 2 H+ + Ferulate  (cytosol)
   Genes: 557436_._17_._peg_._625

Subsystem: Phenylpropanoid biosynthesis